One subsystem of Path2Models BMID000000140537, a genome-scale metabolic model of Tropheryma whipplei (strain TW08/27): 1 reaction and 1 gene.
The model assigns no subsystems; reactions are grouped by the KEGG pathway of their KEGG reaction, so a group may be only a fragment of its pathway. Arrows are two-way because the pipeline did not curate directions.

- H(+) + NADH(2-) + dioxygen + toluene ⇌ toluene-cis-1,2-dihydrodiol + NAD(+) in the intracellular. toluene,NADH:oxygen oxidoreductase (1,2-hydroxylating) (EC 1.14.12.11), encoded by TW_RS02325 [TW436].

Subsystem: Toluene degradation